SRR9220282.asm1 (Gibbons-Lab/2021_microbiome_course_data): Pyrimidine metabolism
Organism: an organism or community that the file does not name
18 reactions and 5 genes.
The model file names no subsystems; reactions are grouped by the subsystem or pathway that their identifiers have in BiGG, VMH, KEGG or MetaCyc, so a group may be only a fragment of its pathway.

1. DATP:cytidine 5'-phosphotransferase (DATCY), EC 2.7.1.48
   Cytidine + DATP → CMP + DADP + H+  (cytosol)
   Genes: k141_8_69

2. DATP:uridine 5'-phosphotransferase (DATUP), EC 2.7.1.48
   DATP + Uridine → DADP + H+ + UMP  (cytosol)
   Genes: k141_8_69

3. DCMP deaminase (DCMPDA), EC 3.5.4.12
   DCMP + H2O + H+ → DUMP + Ammonium  (cytosol)
   Genes: k141_39_169 or k141_57_10

4. DGTP:cytidine 5'-phosphotransferase (DGTCY), EC 2.7.1.48
   Cytidine + DGTP → CMP + DGDP + H+  (cytosol)
   Genes: k141_8_69

5. DGTP:uridine 5'-phosphotransferase (DGTUP), EC 2.7.1.48
   DGTP + Uridine → DGDP + H+ + UMP  (cytosol)
   Genes: k141_8_69

6. DTTP:cytidine 5'-phosphotransferase (DTTGY), EC 2.7.1.48
   Cytidine + DTTP → CMP + DTDP + H+  (cytosol)
   Genes: k141_8_69

7. DTTP:uridine 5'-phosphotransferase (DTTUP), EC 2.7.1.48
   DTTP + Uridine → DTDP + H+ + UMP  (cytosol)
   Genes: k141_8_69

8. RNTR3_2
   CTP + Reduced FMN → DCTP + FMN C17H19N4O9P + H2O  (cytosol)
   Genes: k141_39_84

9. DCTP:cytidine 5'-phosphotransferase (DCTCP), EC 2.7.1.48
   Cytidine + DCTP → CMP + DCDP + H+  (cytosol)
   Genes: k141_8_69

10. DCTP:uridine 5'-phosphotransferase (DCTUP), EC 2.7.1.48
   DCTP + Uridine → DCDP + H+ + UMP  (cytosol)
   Genes: k141_8_69

11. RNTR4_2
   Reduced FMN + UTP → DUTP + FMN C17H19N4O9P + H2O  (cytosol)
   Genes: k141_39_84

12. DUTP:cytidine 5'-phosphotransferase (DUTCP), EC 2.7.1.48
   Cytidine + DUTP ⇌ CMP + DUDP + H+  (cytosol)
   Genes: k141_8_69

13. DUTP:uridine 5'-phosphotransferase (DUTUP), EC 2.7.1.48
   DUTP + Uridine → DUDP + H+ + UMP  (cytosol)
   Genes: k141_8_69

14. UTP:cytidine 5'-phosphotransferase (UTCY), EC 2.7.1.48
   Cytidine + UTP → CMP + H+ + UDP  (cytosol)
   Genes: k141_8_69

15. UTP:uridine 5'-phosphotransferase (UTUP), EC 2.7.1.48
   Uridine + UTP → H+ + UDP + UMP  (cytosol)
   Genes: k141_8_69

16. ITP:cytidine 5'-phosphotransferase (ITCY), EC 2.7.1.48
   Cytidine + ITP → CMP + H+ + IDP  (cytosol)
   Genes: k141_8_69

17. Pyruvate kinase(5) (PYK5), EC 2.7.1.40
   H+ + IDP + Phosphoenolpyruvate → ITP + Pyruvate  (cytosol)
   Genes: k141_8_24

18. Uridine kinase (ITP:Uridine) (URIK3), EC 2.7.1.48
   ITP + Uridine → H+ + IDP + UMP  (cytosol)
   Genes: k141_8_69

Genes: k141_8_69, k141_39_169, k141_57_10, k141_8_24, k141_39_84